SRR9205686.asm1 (Gibbons-Lab/2021_microbiome_course_data): Stickland Reaction
Organism: an organism or community that the file does not name
3 reactions and 2 genes.
The model file names no subsystems; reactions are grouped by the subsystem or pathway that their identifiers have in BiGG, VMH, KEGG or MetaCyc, so a group may be only a fragment of its pathway.

reaction | equation | compartment | EC | gene rule | PMID
ILETA2: Branched-chain-amino-acid transaminase | (S)-3-Methyl-2-oxopentanoate + L-Glutamate <=> 2-Oxoglutarate + L-Isoleucine | cytosol | - | k141_66_108 | -
OIVD2E | (S)-3-Methyl-2-oxopentanoate + CoA + 4 H+ + NAD+ => CO2 + 2-methylbutanoyl-CoA + NADH | cytosol | - | - | -
VOR2bE | 3-Methyl-2-oxobutanoate + CoA + Oxidized ferredoxin => CO2 + Reduced ferredoxin + H+ + Isobutyryl-CoA | cytosol | - | k141_22_18 | -

Genes: k141_66_108, k141_22_18